Biotin metabolism in Xenorhabdus bovienii (strain SS-2004)
Subsystem of Path2Models BMID000000141871, a genome-scale metabolic model of Xenorhabdus bovienii (strain SS-2004). It holds 18 reactions and 17 genes.
The model assigns no subsystems; reactions are grouped by the KEGG pathway of their KEGG reaction, so a group may be only a fragment of its pathway. Arrows are two-way because the pipeline did not curate directions.

- H(+) + AMP + Holo-[carboxylase] <=> biotinyl-5'-AMP + Apo-[carboxylase] in the intracellular. Biotinyl-5'-AMP:apo-[carboxylase] ligase (AMP-forming) (EC 6.3.4.10, 6.3.4.11, 6.3.4.15, 6.3.4.9), encoded by XBJ1_4252.
- H(+) + ATP + biotin <=> diphosphate(3-) + biotinyl-5'-AMP in the intracellular. biotin:CoA ligase (AMP-forming) (EC 6.2.1.11, 6.3.4.10, 6.3.4.11, 6.3.4.15, 6.3.4.9), encoded by XBJ1_4252.
- diphosphate(3-) + AMP + pimeloyl-CoA(5-) <=> CoA + pimelate(2-) + ATP in the intracellular. 6-Carboxyhyxanoate:CoA ligase (AMP-forming) (EC 6.2.1.14), encoded by MetaCyc_GHLH_1023_MONOMER.
- 3 H(+) + dethiobiotin(1-) + ADP + phosphate <=> 7,8-diaminononanoate cation + CO(2) + ATP in the intracellular. 7,8-Diaminononanoate:carbon-dioxide cyclo-ligase (EC 6.3.3.3), encoded by XBJ1_1022 or XBJ1_2322 or MetaCyc_GHLH_1021_MONOMER.
- H(+) + L-alanine zwitterion + pimeloyl-CoA(5-) <=> 8-amino-7-oxononanoic acid zwitterion + CoA + CO(2) in the intracellular. 6-Carboxyhexanoyl-CoA:L-alanine C-carboxyhexanoyltransferase (decarboxylating) (EC 2.3.1.47), encoded by XBJ1_1024 or MetaCyc_GHLH_1023_MONOMER.
- 8-amino-7-oxononanoic acid zwitterion + S-adenosyl-L-methionine <=> 7,8-diaminononanoate cation + S-adenosyl-4-methylthio-2-oxobutanoate in the intracellular. S-Adenosyl-L-methionine:8-amino-7-oxononanoate aminotransferase (EC 2.6.1.62), encoded by XBJ1_1026 or MetaCyc_GHLH_1025_MONOMER.
- 8-amino-7-oxononanoic acid zwitterion + CO(2) + holo-[acyl-carrier protein] <=> Pimelyl-[acyl-carrier protein] + L-alanine zwitterion in the intracellular. RXN-11484.c (EC 2.3.1.47), encoded by XBJ1_1024.
- Pimelyl-[acyl-carrier protein] + methanol <=> Pimelyl-[acyl-carrier protein] methyl ester + H2O in the intracellular. pimelyl-[acyl-carrier protein] methyl ester hydrolase (EC 3.1.1.85), encoded by XBJ1_0145.
- H(+) + NADPH + Enoylpimeloyl-[acp] methyl ester <=> Pimelyl-[acyl-carrier protein] methyl ester + NADP(+) in the intracellular. pimelyl-[acyl-carrier protein]-methyl-ester:NADP+ oxidoreductase (EC 1.3.1.10), encoded by XBJ1_2481.
- H(+) + NADPH + 3-Ketoglutaryl-[acp] methyl ester <=> NADP(+) + 3-Hydroxyglutaryl-[acp] methyl ester in the intracellular. 3-hydroxyglutaryl-[acp]-methyl-ester:NADP+ oxidoreductase (EC 1.1.1.100), encoded by XBJ1_1403 or XBJ1_2859.
- H2O + Enoylglutaryl-[acp] methyl ester <=> 3-Hydroxyglutaryl-[acp] methyl ester in the intracellular. 3-hydroxyglutaryl-[acp]-methyl-ester hydro-lyase (EC 4.2.1.59), encoded by XBJ1_0600.
- H(+) + NADPH + Enoylglutaryl-[acp] methyl ester <=> NADP(+) + Glutaryl-[acp] methyl ester in the intracellular. glutaryl-[acp]-methyl-ester:NADP+ oxidoreductase (EC 1.3.1.10), encoded by XBJ1_2481.
- CO(2) + holo-[acyl-carrier protein] + 3-Ketopimeloyl-[acp] methyl ester <=> carboxyacetyl-[acyl-carrier protein] + Glutaryl-[acp] methyl ester in the intracellular. glutaryl-[acp]-methyl-ester:malonyl-[acyl-carrier protein] C-acyltransferase (decarboxylating) (EC 2.3.1.179, 2.3.1.41), encoded by XBJ1_2975 or XBJ1_2855.
- H(+) + S-adenosyl-L-homocysteine + Malonyl-[acp] methyl ester <=> S-adenosyl-L-methionine + carboxyacetyl-[acyl-carrier protein] in the intracellular. S-adenosyl-L-methionine:malonyl-CoA O-methyltransferase (EC 2.1.1.197), encoded by XBJ1_1023.
- 2 H(+) + dethiobiotin(1-) + 2 S-adenosyl-L-methionine + 2 e(-) + a sulfur acceptor <=> biotin + 2 5'-deoxyadenosine + 2 L-methionine zwitterion in the intracellular. dethiobiotin:sulfur sulfurtransferase (EC 2.8.1.6), encoded by XBJ1_1025.
- CO(2) + holo-[acyl-carrier protein] + 3-Ketoglutaryl-[acp] methyl ester <=> carboxyacetyl-[acyl-carrier protein] + Malonyl-[acp] methyl ester in the intracellular. malonyl-[acyl-carrier protein]-methyl-ester:malonyl-[acyl-carrier protein] C-acyltransferase (EC 2.3.1.179, 2.3.1.41), encoded by XBJ1_2975 or XBJ1_2855.
- H(+) + NADPH + 3-Ketopimeloyl-[acp] methyl ester <=> NADP(+) + 3-Hydroxypimeloyl-[acp] methyl ester in the intracellular. 3-hydroxypimeloyl-[acp]-methyl-ester:NADP+ oxidoreductase (EC 1.1.1.100), encoded by XBJ1_1403 or XBJ1_2859.
- H2O + Enoylpimeloyl-[acp] methyl ester <=> 3-Hydroxypimeloyl-[acp] methyl ester in the intracellular. 3-hydroxypimeloyl-[acp]-methyl-ester hydro-lyase (EC 4.2.1.59), encoded by XBJ1_0600.